Lysine biosynthesis in an organism or community that the file does not name
Subsystem of SRR9222308.asm1 (Gibbons-Lab/2021_microbiome_course_data), a genome-scale metabolic model of an organism or community that the file does not name. It holds 4 reactions and 5 genes.
The model file names no subsystems; reactions are grouped by the subsystem or pathway that their identifiers have in BiGG, VMH, KEGG or MetaCyc, so a group may be only a fragment of its pathway.

reaction | equation | compartment | EC | gene rule | PMID
Dihydrodipicolinate reductase (NADH) reversible | 2,3-Dihydrodipicolinate + H+ + NADH → NAD+ + 2,3,4,5-Tetrahydrodipicolinate | cytosol | 1.3.1.26 | k79_41_99 | -
L-2,3,4,5-tetrahydrodipicolinate N2-acetyltransferase | Acetyl-CoA + H2O + 2,3,4,5-Tetrahydrodipicolinate ⇌ CoA + N-Acetyl-L-2-amino-6-oxopimelate | cytosol | 2.3.1.-, 2.3.1.89 | k79_41_100 | -
E N-acetyl-L,L-diaminopimelate aminotransferase | L-Glutamate + N-Acetyl-L-2-amino-6-oxopimelate ⇌ 2-Oxoglutarate + N6-Acetyl-LL-2,6-diaminoheptanedioate | cytosol | 2.6.1.- | k79_83_110 | -
N-acetyl-L,L-diaminopimelate deacetylase | H2O + N6-Acetyl-LL-2,6-diaminoheptanedioate ⇌ LL-2,6-Diaminoheptanedioate + Acetate | cytosol | 3.5.1.47 | k79_55_62 or k79_92_287 | -